Pathway: Microbial metabolism in diverse environments - Moritella yayanosii (part 2 of 2)
KEGG pathway mya01120
Organism: Moritella yayanosii (Prokaryotes > Bacteria > other Gammaproteobacteria > Moritella)
Projected from a reference pathway through KEGG orthologs, so not all of it need apply to this organism.

[Further reactions]
* Fumarate + Acetoacetate <=> 4-Fumarylacetoacetate. Acetoacetate + Fumarate <=> 4-Fumarylacetoacetate + H2O (R01364, EC 3.7.1.2). Catalysed by fumarylacetoacetate (FAA) hydrolase: MORIYA_3113.
* (S)-Malate <=> Glyoxylate. (S)-Malate + CoA <=> Acetyl-CoA + H2O + Glyoxylate (R00472, EC 2.3.3.9). Catalysed by malate synthase: aceB (MORIYA_3798).
* Pyruvate <=> Phosphoenolpyruvate. ATP + Pyruvate <=> ADP + Phosphoenolpyruvate (R00200, EC 2.7.1.40). Catalysed by pyruvate kinase: pykF (MORIYA_0635), pykA (MORIYA_1758), pykA (MORIYA_4012).
* Phosphonoacetaldehyde <=> Acetaldehyde. Phosphonoacetaldehyde + H2O <=> Acetaldehyde + Orthophosphate (R00747, EC 3.11.1.1). Catalysed by phosphonoacetaldehyde hydrolase: phnX (MORIYA_2609).
* Pyruvate <=> Acetyl-CoA. Pyruvate + CoA + NAD+ <=> Acetyl-CoA + CO2 + NADH + H+ (R00209, EC 1.2.1.104). Catalysed by pyruvate dehydrogenase E1 component: aceE (MORIYA_3303); dihydrolipoyl dehydrogenase: MORIYA_0578, lpd (MORIYA_3305), MORIYA_4305; pyruvate dehydrogenase E2 component (dihydrolipoyllysine-residue acetyltransferase): aceF (MORIYA_3304).
* Pyruvate <=> Acetyl-CoA. Acetyl-CoA + Formate <=> CoA + Pyruvate (R00212, EC 2.3.1.54). Catalysed by formate C-acetyltransferase: pflB (MORIYA_1728).
* L-Glutamate <=> L-Glutamine. 2 L-Glutamate + NADP+ <=> L-Glutamine + 2-Oxoglutarate + NADPH + H+ (R00114, EC 1.4.1.13). Catalysed by glutamate synthase (NADPH) large chain: gltB; glutamate synthase (NADPH) small chain: gltD.
* L-Glutamate <=> 2-Oxoglutarate. L-Glutamate + NAD+ + H2O <=> 2-Oxoglutarate + Ammonia + NADH + H+ (R00243, EC 1.4.1.2). Catalysed by glutamate dehydrogenase: gdh (MORIYA_0734).
* 2-Oxoglutarate <=> Succinyl-CoA. 2-Oxoglutarate + CoA + NAD+ <=> Succinyl-CoA + CO2 + NADH + H+ (R08549, EC 1.2.1.105). Catalysed by 2-oxoglutarate dehydrogenase E1 component: sucA (MORIYA_1032); dihydrolipoyl dehydrogenase: MORIYA_0578, lpd, MORIYA_4305; 2-oxoglutarate dehydrogenase E2 component (dihydrolipoamide succinyltransferase): sucB (MORIYA_1031).
* L-Glutamate <=> L-Glutamyl-tRNA(Glu). tRNA(Glu) + L-Glutamate + ATP <=> L-Glutamyl-tRNA(Glu) + Diphosphate + AMP (R05578, EC 6.1.1.17). Catalysed by glutamyl-tRNA synthetase: gltX (MORIYA_4322).
* L-Glutamyl-tRNA(Glu) <=> (S)-4-Amino-5-oxopentanoate. L-Glutamyl-tRNA(Glu) + NADPH + H+ <=> (S)-4-Amino-5-oxopentanoate + tRNA(Glu) + NADP+ (R04109, EC 1.2.1.70). Catalysed by glutamyl-tRNA reductase: hemA (MORIYA_3563).
* (S)-4-Amino-5-oxopentanoate <=> 5-Aminolevulinate. 5-Aminolevulinate <=> (S)-4-Amino-5-oxopentanoate (R02272, EC 5.4.3.8). Catalysed by glutamate-1-semialdehyde 2,1-aminomutase: hemL (MORIYA_3876).
* 5-Aminolevulinate <=> Porphobilinogen. 2 5-Aminolevulinate <=> Porphobilinogen + 2 H2O (R00036, EC 4.2.1.24). Catalysed by porphobilinogen synthase: hemB (MORIYA_3034).
* Porphobilinogen <=> Hydroxymethylbilane. 4 Porphobilinogen + H2O <=> Hydroxymethylbilane + 4 Ammonia (R00084, EC 2.5.1.61). Catalysed by hydroxymethylbilane synthase: hemC (MORIYA_3044).
* Hydroxymethylbilane <=> Uroporphyrinogen III. Hydroxymethylbilane <=> Uroporphyrinogen III + H2O (R03165, EC 4.2.1.75). Catalysed by uroporphyrinogen-III synthase: MORIYA_3043.
* Uroporphyrinogen III <=> Precorrin 2. 2 S-Adenosyl-L-methionine + Uroporphyrinogen III <=> 2 S-Adenosyl-L-homocysteine + Precorrin 2 (R03194, EC 2.1.1.107). Catalysed by uroporphyrin-III C-methyltransferase: cobA (MORIYA_2595), MORIYA_3374; uroporphyrin-III C-methyltransferase: MORIYA_3042.
* Isocitrate <=> Glyoxylate. Isocitrate <=> Succinate + Glyoxylate (R00479, EC 4.1.3.1). Catalysed by isocitrate/methylisocitrate lyase: MORIYA_3799, aceA.
* Isocitrate <=> 2-Oxoglutarate. Isocitrate + NAD+ <=> 2-Oxoglutarate + CO2 + NADH + H+ (R00709, EC 1.1.1.41). Catalysed by isocitrate dehydrogenase (NAD+): MORIYA_3572.
* 3-Phospho-D-glycerate <=> 3-Phosphonooxypyruvate. 3-Phospho-D-glycerate + NAD+ <=> 3-Phosphonooxypyruvate + NADH + H+ (R01513, EC 1.1.1.95). Catalysed by D-3-phosphoglycerate dehydrogenase / 2-oxoglutarate reductase: serA (MORIYA_2085).
* Glycerone phosphate <=> Methylglyoxal. Glycerone phosphate <=> Methylglyoxal + Orthophosphate (R01016, EC 4.2.3.3). Catalysed by methylglyoxal synthase: mgsA (MORIYA_3490).
* D-Ribose 5-phosphate <=> 5-Phospho-alpha-D-ribose 1-diphosphate. ATP + D-Ribose 5-phosphate <=> AMP + 5-Phospho-alpha-D-ribose 1-diphosphate (R01049, EC 2.7.6.1). Catalysed by ribose-phosphate pyrophosphokinase: prs (MORIYA_3560).
* Glutaconyl-1-CoA <=> Crotonoyl-CoA. Glutaconyl-1-CoA <=> Crotonoyl-CoA + CO2 (R03028, EC 1.3.8.6, 7.2.4.5). Catalysed by carboxybiotin decarboxylase: MORIYA_2885.
* L-Serine <=> O-Acetyl-L-serine. L-Serine + Acetyl-CoA <=> O-Acetyl-L-serine + CoA (R00586, EC 2.3.1.30). Catalysed by serine O-acetyltransferase: cysE (MORIYA_3188).
* Hydrogen sulfide + O-Acetyl-L-serine <=> Acetate + L-Cysteine. O-Acetyl-L-serine + Hydrogen sulfide <=> L-Cysteine + Acetate (R00897, EC 2.5.1.47). Catalysed by cysteine synthase: cysK (MORIYA_4314).
* L-Serine <=> 5,10-Methylenetetrahydromethanopterin. L-Serine + 5,6,7,8-Tetrahydromethanopterin <=> 5,10-Methylenetetrahydromethanopterin + Glycine + H2O (R09099, EC 2.1.2.1). Catalysed by glycine hydroxymethyltransferase: glyA.
* 2-Phospho-D-glycerate <=> 3-Phospho-D-glycerate (R01518, EC 5.4.2.11, 5.4.2.12). Catalysed by 2,3-bisphosphoglycerate-independent phosphoglycerate mutase: gpmI (MORIYA_3200); 2,3-bisphosphoglycerate-dependent phosphoglycerate mutase: MORIYA_1662.
* alpha-D-Glucose 6-phosphate <=> beta-D-Fructose 6-phosphate (R02740, EC 5.3.1.9). Catalysed by glucose-6-phosphate isomerase: pgi.
* Homogentisate <=> 4-Maleylacetoacetate. Homogentisate + Oxygen <=> 4-Maleylacetoacetate (R02519, EC 1.13.11.5). Catalysed by homogentisate 1,2-dioxygenase: MORIYA_3114.
* 4-Maleylacetoacetate <=> 4-Fumarylacetoacetate (R03181, EC 5.2.1.2). Catalysed by maleylacetoacetate isomerase: maiA (MORIYA_3112).
* 4-Hydroxybenzoate <=> Phenol. 4-Hydroxybenzoate <=> Phenol + CO2 (R01238, EC 4.1.1.61). Catalysed by flavin prenyltransferase: ubiX (MORIYA_3651).
* Formate <=> CO2. Formate + NAD+ <=> H+ + CO2 + NADH (R00519, EC 1.17.1.9). Catalysed by formate dehydrogenase major subunit: MORIYA_4230.
* S-(Hydroxymethyl)glutathione <=> S-Formylglutathione. S-(Hydroxymethyl)glutathione + NAD+ <=> S-Formylglutathione + NADH + H+ (R06983, EC 1.1.1.284). Catalysed by S-(hydroxymethyl)glutathione dehydrogenase / alcohol dehydrogenase: frmA (MORIYA_3181).
* S-Formylglutathione <=> Formate. S-Formylglutathione + H2O <=> Formate + Glutathione (R00527, EC 3.1.2.12). Catalysed by S-formylglutathione hydrolase: frmC (MORIYA_3182).
* 2-Dehydro-3-deoxy-D-gluconate <=> (4S)-4,6-Dihydroxy-2,5-dioxohexanoate. 2-Dehydro-3-deoxy-D-gluconate + NAD+ <=> (4S)-4,6-Dihydroxy-2,5-dioxohexanoate + NADH + H+ (R01542, EC 1.1.1.127). Catalysed by 2-dehydro-3-deoxy-D-gluconate 5-dehydrogenase: kduD (MORIYA_3544).
* L-Aspartate 4-semialdehyde <=> (2S,4S)-4-Hydroxy-2,3,4,5-tetrahydrodipicolinate. L-Aspartate 4-semialdehyde + Pyruvate <=> (2S,4S)-4-Hydroxy-2,3,4,5-tetrahydrodipicolinate + H2O (R10147, EC 4.3.3.7). Catalysed by 4-hydroxy-tetrahydrodipicolinate synthase: dapA (MORIYA_3354), dapA (MORIYA_3896).
* L-2,4-Diaminobutanoate <=> 1,3-Diaminopropane. L-2,4-Diaminobutanoate <=> 1,3-Diaminopropane + CO2 (R07650, EC 4.1.1.86). Catalysed by L-2,4-diaminobutyrate decarboxylase: ddc (MORIYA_0601).
* 3-Hydroxypimeloyl-CoA <=> 3-Oxopimeloyl-CoA. 3-Hydroxypimeloyl-CoA + NAD+ <=> 3-Oxopimeloyl-CoA + NADH + H+ (R05305, EC 1.1.1.35). Catalysed by 3-hydroxyacyl-CoA dehydrogenase / enoyl-CoA hydratase / 3-hydroxybutyryl-CoA epimerase: MORIYA_0910, fadJ; 3-hydroxyacyl-CoA dehydrogenase / enoyl-CoA hydratase / 3-hydroxybutyryl-CoA epimerase / enoyl-CoA isomerase: fadB.
* 3-Oxopimeloyl-CoA <=> Glutaryl-CoA. 3-Oxopimeloyl-CoA + CoA <=> Glutaryl-CoA + Acetyl-CoA (R05586, EC 2.3.1.16). Catalysed by acetyl-CoA acyltransferase: fadI, fadA.
* Ammonia <=> L-Glutamine. ATP + L-Glutamate + Ammonia <=> ADP + Orthophosphate + L-Glutamine (R00253, EC 6.3.1.2). Catalysed by glutamine synthetase: MORIYA_0464, glnA (MORIYA_3084).
* 3'-Phosphoadenylyl sulfate <=> Adenylyl sulfate. 3'-Phosphoadenylyl sulfate + H2O <=> Adenylyl sulfate + Orthophosphate (R00508, EC 3.1.3.7). Catalysed by 3'(2'), 5'-bisphosphate nucleotidase: cysQ (MORIYA_2351), cysQ (MORIYA_2675).
* Thiosulfate <=> Sulfite. Thiosulfate + Cyanide ion <=> Sulfite + Thiocyanate (R01931, EC 2.8.1.1). Catalysed by thiosulfate sulfurtransferase: glpE (MORIYA_3166).
* D-Glucose 1-phosphate <=> UDP-glucose. UTP + D-Glucose 1-phosphate <=> Diphosphate + UDP-glucose (R00289, EC 2.7.7.9). Catalysed by UTP--glucose-1-phosphate uridylyltransferase: galU (MORIYA_3313), galU (MORIYA_3709).
* UDP-glucose <=> UDP-glucuronate. UDP-glucose + H2O + 2 NAD+ <=> UDP-glucuronate + 2 NADH + 2 H+ (R00286, EC 1.1.1.22). Catalysed by UDPglucose 6-dehydrogenase: ugd (MORIYA_3314), ugd (MORIYA_3707).
* O-Phospho-L-serine <=> L-Serine. O-Phospho-L-serine + H2O <=> L-Serine + Orthophosphate (R00582, EC 3.1.3.3). Catalysed by phosphoserine phosphatase: MORIYA_3646.
* Ethanol <=> Acetaldehyde. Ethanol + NAD+ <=> Acetaldehyde + NADH + H+ (R00754, EC 1.1.1.1). Catalysed by S-(hydroxymethyl)glutathione dehydrogenase / alcohol dehydrogenase: frmA; acetaldehyde dehydrogenase / alcohol dehydrogenase: adhE.
* D-Fructose 1-phosphate <=> Glycerone phosphate. D-Fructose 1-phosphate <=> Glycerone phosphate + D-Glyceraldehyde (R02568, EC 4.1.2.13). Catalysed by fructose-bisphosphate aldolase, class II: fbaA.
* D-Glucose 1-phosphate <=> alpha-D-Glucose 6-phosphate (R00959, EC 5.4.2.2). Catalysed by phosphoglucomutase: pgm (MORIYA_0788).
* Butanal <=> Butanoyl-CoA. Butanal + CoA + NAD+ <=> Butanoyl-CoA + NADH + H+ (R01172, EC 1.2.1.10). Catalysed by acetaldehyde dehydrogenase (acetylating): MORIYA_2242, MORIYA_2254; acetaldehyde dehydrogenase / alcohol dehydrogenase: adhE.
* Butanoyl-CoA <=> Crotonoyl-CoA. Butanoyl-CoA + NAD+ <=> Crotonoyl-CoA + NADH + H+ (R01171, EC 1.3.1.44). Catalysed by enoyl-[acyl-carrier protein] reductase / trans-2-enoyl-CoA reductase (NAD+): fabV (MORIYA_0893).
* Benzoyl phosphate <=> Benzoate. Benzoyl phosphate + H2O <=> Benzoate + Orthophosphate (R01421, EC 3.6.1.7). Catalysed by acylphosphatase: acyP (MORIYA_0258).
* Cholesterol <=> Cholest-4-en-3-one. Cholesterol + Oxygen <=> Cholest-4-en-3-one + Hydrogen peroxide (R01459, EC 1.1.3.6). Catalysed by cholesterol oxidase: MORIYA_0327.
* Pyridoxamine <=> Pyridoxal. Pyridoxamine + H2O + Oxygen <=> Pyridoxal + Ammonia + Hydrogen peroxide (R01710, EC 1.4.3.5). Catalysed by pyridoxamine 5'-phosphate oxidase: pdxH (MORIYA_4073).
* Pyridoxine <=> Pyridoxal. Pyridoxine + Oxygen <=> Pyridoxal + Hydrogen peroxide (R01711, EC 1.4.3.5). Catalysed by pyridoxamine 5'-phosphate oxidase: pdxH.
* L-Homoserine <=> O-Phospho-L-homoserine. ATP + L-Homoserine <=> ADP + O-Phospho-L-homoserine (R01771, EC 2.7.1.39). Catalysed by homoserine kinase: thrB (MORIYA_2101).
* O-Phospho-L-homoserine <=> L-Threonine. O-Phospho-L-homoserine + H2O <=> L-Threonine + Orthophosphate (R01466, EC 4.2.3.1). Catalysed by threonine synthase: thrC (MORIYA_2100).
* L-Threonine <=> Glycine. L-Threonine <=> Glycine + Acetaldehyde (R00751, EC 4.1.2.48). Catalysed by threonine aldolase: ltaE (MORIYA_2115).
* L-Homoserine <=> L-Aspartate 4-semialdehyde. L-Homoserine + NAD+ <=> L-Aspartate 4-semialdehyde + NADH + H+ (R01773, EC 1.1.1.3). Catalysed by bifunctional aspartokinase / homoserine dehydrogenase 1: thrA; bifunctional aspartokinase / homoserine dehydrogenase 2: metL.
* L-Homoserine <=> L-Aspartate 4-semialdehyde. L-Homoserine + NADP+ <=> L-Aspartate 4-semialdehyde + NADPH + H+ (R01775, EC 1.1.1.3). Catalysed by bifunctional aspartokinase / homoserine dehydrogenase 1: thrA; bifunctional aspartokinase / homoserine dehydrogenase 2: metL.
* L-Homoserine <=> O-Succinyl-L-homoserine. Succinyl-CoA + L-Homoserine <=> CoA + O-Succinyl-L-homoserine (R01777, EC 2.3.1.46). Catalysed by homoserine O-succinyltransferase/O-acetyltransferase: metA (MORIYA_3338).
* Trimethylamine N-oxide <=> Trimethylamine. Trimethylamine + 2 Ferricytochrome c + H2O <=> Trimethylamine N-oxide + 2 Ferrocytochrome c + 2 H+ (R02560, EC 1.7.2.3). Catalysed by trimethylamine-N-oxide reductase (cytochrome c): torA (MORIYA_2768); trimethylamine-N-oxide reductase (cytochrome c): torZ (MORIYA_4308).
* N-Succinyl-LL-2,6-diaminoheptanedioate <=> LL-2,6-Diaminoheptanedioate. N-Succinyl-LL-2,6-diaminoheptanedioate + H2O <=> Succinate + LL-2,6-Diaminoheptanedioate (R02734, EC 3.5.1.18). Catalysed by succinyl-diaminopimelate desuccinylase: dapE (MORIYA_4291).
* LL-2,6-Diaminoheptanedioate <=> meso-2,6-Diaminoheptanedioate (R02735, EC 5.1.1.7). Catalysed by diaminopimelate epimerase: dapF (MORIYA_3055).
* meso-2,6-Diaminoheptanedioate <=> L-Lysine. meso-2,6-Diaminoheptanedioate <=> L-Lysine + CO2 (R00451, EC 4.1.1.20). Catalysed by diaminopimelate decarboxylase: lysA (MORIYA_3054).
* D-Fructose <=> D-Fructose 1-phosphate. Protein N(pi)-phospho-L-histidine + D-Fructose <=> Protein histidine + D-Fructose 1-phosphate (R03232, EC 2.7.1.202). Catalysed by fructose PTS system EIIBC or EIIC component: fruA (MORIYA_0070).
* 2-Carboxy-2,5-dihydro-5-oxofuran-2-acetate <=> 2-Oxo-2,3-dihydrofuran-5-acetate. 2-Carboxy-2,5-dihydro-5-oxofuran-2-acetate <=> 2-Oxo-2,3-dihydrofuran-5-acetate + CO2 (R03470, EC 4.1.1.44). Catalysed by 4-carboxymuconolactone decarboxylase: MORIYA_2554.
* 3-Hydroxy-3-(4-methylpent-3-en-1-yl)glutaryl-CoA <=> 7-Methyl-3-oxo-6-octenoyl-CoA. 3-Hydroxy-3-(4-methylpent-3-en-1-yl)glutaryl-CoA <=> 7-Methyl-3-oxo-6-octenoyl-CoA + Acetate (R08090, EC 4.1.3.4). Catalysed by hydroxymethylglutaryl-CoA lyase: liuE (MORIYA_0477).
* 7-Methyl-3-oxo-6-octenoyl-CoA <=> 5-Methylhex-4-enoyl-CoA + Acetyl-CoA. 7-Methyl-3-oxo-6-octenoyl-CoA + CoA <=> 5-Methylhex-4-enoyl-CoA + Acetyl-CoA (R08091, EC 2.3.1.16). Catalysed by acetyl-CoA acyltransferase: fadI, fadA.
* (2E)-5-Methylhexa-2,4-dienoyl-CoA <=> 3-Hydroxy-5-methylhex-4-enoyl-CoA. (2E)-5-Methylhexa-2,4-dienoyl-CoA + H2O <=> 3-Hydroxy-5-methylhex-4-enoyl-CoA (R08093, EC 4.2.1.17). Catalysed by 3-hydroxyacyl-CoA dehydrogenase / enoyl-CoA hydratase / 3-hydroxybutyryl-CoA epimerase: MORIYA_0910, fadJ; 3-hydroxyacyl-CoA dehydrogenase / enoyl-CoA hydratase / 3-hydroxybutyryl-CoA epimerase / enoyl-CoA isomerase: fadB.
* 3-Hydroxy-5-methylhex-4-enoyl-CoA <=> 5-Methyl-3-oxo-4-hexenoyl-CoA. 3-Hydroxy-5-methylhex-4-enoyl-CoA + NAD+ <=> 5-Methyl-3-oxo-4-hexenoyl-CoA + NADH + H+ (R08094, EC 1.1.1.35). Catalysed by 3-hydroxyacyl-CoA dehydrogenase / enoyl-CoA hydratase / 3-hydroxybutyryl-CoA epimerase: MORIYA_0910, fadJ; 3-hydroxyacyl-CoA dehydrogenase / enoyl-CoA hydratase / 3-hydroxybutyryl-CoA epimerase / enoyl-CoA isomerase: fadB.
* 5-Methyl-3-oxo-4-hexenoyl-CoA <=> 3-Methylcrotonyl-CoA. 5-Methyl-3-oxo-4-hexenoyl-CoA + CoA <=> 3-Methylcrotonyl-CoA + Acetyl-CoA (R08095, EC 2.3.1.16). Catalysed by acetyl-CoA acyltransferase: fadI, fadA.
* 2-Aminoethylphosphonate <=> Phosphonoacetaldehyde. 2-Aminoethylphosphonate + Pyruvate <=> Phosphonoacetaldehyde + L-Alanine (R04152, EC 2.6.1.37). Catalysed by 2-aminoethylphosphonate-pyruvate transaminase: MORIYA_1338, MORIYA_2357, phnW (MORIYA_2610).
* O-Phospho-L-serine <=> 3-Phosphonooxypyruvate. O-Phospho-L-serine + 2-Oxoglutarate <=> 3-Phosphonooxypyruvate + L-Glutamate (R04173, EC 2.6.1.52). Catalysed by phosphoserine aminotransferase: serC (MORIYA_0381), serC (MORIYA_2856).
* 2,3,4,5-Tetrahydrodipicolinate <=> (2S,4S)-4-Hydroxy-2,3,4,5-tetrahydrodipicolinate. 2,3,4,5-Tetrahydrodipicolinate + NAD+ + H2O <=> (2S,4S)-4-Hydroxy-2,3,4,5-tetrahydrodipicolinate + NADH + H+ (R04198, EC 1.17.1.8). Catalysed by 4-hydroxy-tetrahydrodipicolinate reductase: dapB (MORIYA_2126).
* 2,3,4,5-Tetrahydrodipicolinate <=> (2S,4S)-4-Hydroxy-2,3,4,5-tetrahydrodipicolinate. 2,3,4,5-Tetrahydrodipicolinate + NADP+ + H2O <=> (2S,4S)-4-Hydroxy-2,3,4,5-tetrahydrodipicolinate + NADPH + H+ (R04199, EC 1.17.1.8). Catalysed by 4-hydroxy-tetrahydrodipicolinate reductase: dapB.
* 2,3,4,5-Tetrahydrodipicolinate <=> N-Succinyl-2-L-amino-6-oxoheptanedioate. Succinyl-CoA + 2,3,4,5-Tetrahydrodipicolinate + H2O <=> CoA + N-Succinyl-2-L-amino-6-oxoheptanedioate (R04365, EC 2.3.1.117). Catalysed by 2,3,4,5-tetrahydropyridine-2,6-dicarboxylate N-succinyltransferase: dapD (MORIYA_3587).
* N-Succinyl-LL-2,6-diaminoheptanedioate <=> N-Succinyl-2-L-amino-6-oxoheptanedioate. N-Succinyl-LL-2,6-diaminoheptanedioate + 2-Oxoglutarate <=> N-Succinyl-2-L-amino-6-oxoheptanedioate + L-Glutamate (R04475, EC 2.6.1.17). Catalysed by acetylornithine/N-succinyldiaminopimelate aminotransferase: argD (MORIYA_2654).
* trans-3-Chloro-2-propene-1-ol <=> trans-3-Chloroallyl aldehyde. trans-3-Chloro-2-propene-1-ol + NAD+ <=> trans-3-Chloroallyl aldehyde + NADH + H+ (R05233, EC 1.1.1.1). Catalysed by S-(hydroxymethyl)glutathione dehydrogenase / alcohol dehydrogenase: frmA; acetaldehyde dehydrogenase / alcohol dehydrogenase: adhE.
* cis-3-Chloro-2-propene-1-ol <=> cis-3-Chloroallyl aldehyde. cis-3-Chloro-2-propene-1-ol + NAD+ <=> cis-3-Chloroallyl aldehyde + NADH + H+ (R05234, EC 1.1.1.1). Catalysed by S-(hydroxymethyl)glutathione dehydrogenase / alcohol dehydrogenase: frmA; acetaldehyde dehydrogenase / alcohol dehydrogenase: adhE.
* Benzoylacetyl-CoA <=> Benzoyl-CoA. Benzoylacetyl-CoA + CoA <=> Benzoyl-CoA + Acetyl-CoA (R05506, EC 2.3.1.16). Catalysed by acetyl-CoA acyltransferase: fadI, fadA.
* Lactoyl-CoA <=> (S)-Lactate. Lactoyl-CoA + Acetate <=> (S)-Lactate + Acetyl-CoA (R05508, EC 2.8.3.1). Catalysed by propionate CoA-transferase: MORIYA_0535.
* 1-Hydroxymethylnaphthalene <=> 1-Naphthaldehyde. 1-Hydroxymethylnaphthalene + NAD+ <=> 1-Naphthaldehyde + NADH + H+ (R06917, EC 1.1.1.1). Catalysed by S-(hydroxymethyl)glutathione dehydrogenase / alcohol dehydrogenase: frmA; acetaldehyde dehydrogenase / alcohol dehydrogenase: adhE.
* (2-Naphthyl)methanol <=> 2-Naphthaldehyde. (2-Naphthyl)methanol + NAD+ <=> 2-Naphthaldehyde + NADH + H+ (R06927, EC 1.1.1.1). Catalysed by S-(hydroxymethyl)glutathione dehydrogenase / alcohol dehydrogenase: frmA; acetaldehyde dehydrogenase / alcohol dehydrogenase: adhE.
* Trinitrotoluene <=> 4-Hydroxylamino-2,6-dinitrotoluene. Trinitrotoluene + 2 NADPH + 2 H+ <=> 4-Hydroxylamino-2,6-dinitrotoluene + 2 NADP+ + H2O (R08014, EC 1.-.-.-). Catalysed by N-ethylmaleimide reductase: nemA (MORIYA_0768), nemA (MORIYA_2087).
* Trinitrotoluene <=> 4-Hydroxylamino-2,6-dinitrotoluene. Trinitrotoluene + 2 NADH + 2 H+ <=> 4-Hydroxylamino-2,6-dinitrotoluene + 2 NAD+ + H2O (R08017, EC 1.-.-.-). Catalysed by N-ethylmaleimide reductase: nemA.
* Trinitrotoluene <=> 2-Hydroxylamino-4,6-dinitrotoluene. Trinitrotoluene + 2 NADH + 2 H+ <=> 2-Hydroxylamino-4,6-dinitrotoluene + 2 NAD+ + H2O (R08042, EC 1.-.-.-). Catalysed by N-ethylmaleimide reductase: nemA.
* 3,24-Dioxocholest-4-en-26-oyl-CoA <=> 3-Oxochol-4-en-24-oyl-CoA. 3,24-Dioxocholest-4-en-26-oyl-CoA + CoA <=> 3-Oxochol-4-en-24-oyl-CoA + Propanoyl-CoA (R13467, EC 2.3.1.16). Catalysed by acetyl-CoA acyltransferase: fadI, fadA.
* 3,22-Dioxochol-4-en-24-oyl-CoA <=> 3-Oxopregnene-20-carboxyl-CoA. 3,22-Dioxochol-4-en-24-oyl-CoA + CoA <=> 3-Oxopregnene-20-carboxyl-CoA + Acetyl-CoA (R13471, EC 2.3.1.16). Catalysed by acetyl-CoA acyltransferase: fadI, fadA.
* 3-[(3aS,4S,5R,7aS)-5-Hydroxy-7a-methyl-1-oxooctahydro-1H-inden-4-yl]-3-oxopropanoyl-CoA <=> (3aS,4S,5R,7aS)-5-Hydroxy-7a-methyl-1-oxooctahydro-1H-indene-4-carboxyl-CoA + Acetyl-CoA. 3-[(3aS,4S,5R,7aS)-5-Hydroxy-7a-methyl-1-oxooctahydro-1H-inden-4-yl]-3-oxopropanoyl-CoA + CoA <=> (3aS,4S,5R,7aS)-5-Hydroxy-7a-methyl-1-oxooctahydro-1H-indene-4-carboxyl-CoA + Acetyl-CoA (R13479, EC 2.3.1.16). Catalysed by acetyl-CoA acyltransferase: fadI, fadA.
* 9-Carboxy-6-methyl-3,7-dioxononanoyl-CoA <=> 7-Carboxy-4-methyl-5-oxoheptanoyl-CoA. 9-Carboxy-6-methyl-3,7-dioxononanoyl-CoA + CoA <=> 7-Carboxy-4-methyl-5-oxoheptanoyl-CoA + Acetyl-CoA (R13483, EC 2.3.1.16). Catalysed by acetyl-CoA acyltransferase: fadI, fadA.

[Other genes on the map]
* kduI (MORIYA_3543): 5-keto 4-deoxyuronate isomerase [K01815; EC 5.3.1.17]
* MORIYA_2769: Cytochrome c-type protein, tor C [K03532]
* torD (MORIYA_3710): Chaperone involved in maturation of TorA, TorD [K03533]
* fdx (MORIYA_2271): [2FE-2S] ferredoxin, electron carrer protein, believed to be involved in assembly of Fe-S clusters [K04755]

[Modules complete in this genome]
* Pentose phosphate pathway (Pentose phosphate cycle) (M00004)
* Pentose phosphate pathway, oxidative phase, glucose-6P => ribulose-5P (M00006)
* Pentose phosphate pathway, non-oxidative phase, fructose-6P => ribose-5P (M00007)
* Assimilatory sulfate reduction, sulfate => H2S (M00176)
* Dissimilatory nitrate reduction, nitrate => ammonia (M00530)
* Phosphate acetyltransferase-acetate kinase pathway, acetyl-CoA => acetate (M00579)
* CAM (Crassulacean acid metabolism), dark (M00168)
* Methylcitrate cycle (M00982)

[Related pathways]
* Glycolysis / Gluconeogenesis; Citrate cycle (TCA cycle); Pentose phosphate pathway; Fructose and mannose metabolism; Ascorbate and aldarate metabolism; Purine metabolism; Glycine, serine and threonine metabolism; Lysine biosynthesis; Lysine degradation; Tyrosine metabolism; Phenylalanine metabolism; Benzoate degradation; Phosphonate and phosphinate metabolism; Inositol phosphate metabolism; Pyruvate metabolism; Chloroalkane and chloroalkene degradation; Naphthalene degradation; Aminobenzoate degradation; Glyoxylate and dicarboxylate metabolism; Nitrotoluene degradation; Styrene degradation; Methane metabolism; Carbon fixation by Calvin cycle; Other carbon fixation pathways; Vitamin B6 metabolism; Nicotinate and nicotinamide metabolism; Limonene degradation; Pinene, camphor and geraniol degradation; Nitrogen metabolism; Sulfur metabolism; Caprolactam degradation
